AGORA2 Escherichia coli O157 H7 str TW14359: Ascorbate and aldarate metabolism
Organism: Escherichia coli O157 H7 str TW14359
6 reactions and 4 genes.

reaction | equation | compartment | EC | gene rule | PMID
ASCBPL: L-ascorbate 6-phosphate lactonase | L-ascorbate-6-phosphate + H2O → 3-keto-L-gulonate-6-phosphate + H+ | cytosol | 3.1.1.- | ECSP_RS27495 | -
GALCTD: galactarate dehydratase | D-Galactarate → 5-Dehydro-4-deoxy-D-glucarate + H2O | cytosol | 4.2.1.42 | ECSP_RS21315 | -
GLCRAL: 5-dehydro-4-deoxyglucarate aldolase | 5-Dehydro-4-deoxy-D-glucarate → 2-Hydroxy-3-oxopropanoate + Pyruvate | cytosol | 4.1.2.20 | ECSP_RS21305 | -
2DH3DGLCA: 2-dehydro-3-deoxyglucarate aldolase (EC 4.1.2.20) | 2-Hydroxy-3-oxopropanoate + Pyruvate ⇌ 2-Dehydro-3-deoxy-D-glucarate | cytosol | 4.1.2.20 | ECSP_RS21305 | -
GLCRD: glucarate dehydratase | D-glucarate(2-) → 5-Dehydro-4-deoxy-D-glucarate + H2O | cytosol | 4.2.1.40 | ECSP_RS19415 | -
GLCRHL: D-glucarate hydro-lyase | D-glucarate(2-) → 2-Dehydro-3-deoxy-D-glucarate + H2O | cytosol | 4.2.1.40 | ECSP_RS19415 | -